Fructose and mannose metabolism in Fibrobacter succinogenes (strain ATCC 19169 / S85)
Subsystem of Path2Models BMID000000141210, a genome-scale metabolic model of Fibrobacter succinogenes (strain ATCC 19169 / S85). It holds 14 reactions and 11 genes.
The model assigns no subsystems; reactions are grouped by the KEGG pathway of their KEGG reaction, so a group may be only a fragment of its pathway. Arrows are two-way because the pipeline did not curate directions.

1. D-fructose-1,6-bisphosphate D-glyceraldehyde-3-phosphate-lyase (glycerone-phosphate-forming) (MNXR2184_i), EC 4.1.2.13
   D-fructofuranose 1,6-bisphosphate(4-) ⇌ D-glyceraldehyde 3-phosphate + glycerone phosphate  (intracellular)
   Genes: Fisuc_2891

2. D-glyceraldehyde-3-phosphate aldose-ketose-isomerase (MNXR5115_i), EC 5.3.1.1
   glycerone phosphate ⇌ D-glyceraldehyde 3-phosphate  (intracellular)
   Genes: Fisuc_2368

3. D-Fructose 1-phosphate D-glyceraldehyde-3-phosphate-lyase (MNXR2185_i), EC 4.1.2.13
   D-glyceraldehyde + glycerone phosphate ⇌ D-fructofuranose 1-phosphate(2-)  (intracellular)
   Genes: Fisuc_2891

4. Protein-N(pai)-phosphohistidine:sugar N(pai)-phosphotransferase (MNXR59461_i), EC 2.7.1.69
   2 H(+) + Protein histidine + D-fructofuranose 1-phosphate(2-) ⇌ beta-D-fructofuranose + Protein N(pi)-phospho-L-histidine  (intracellular)
   Genes: Fisuc_1572

5. ATP:D-fructose 1-phosphotransferase (MNXR20480_i), EC 2.7.1.3
   H(+) + ADP + D-fructofuranose 1-phosphate(2-) ⇌ beta-D-fructofuranose + ATP  (intracellular)
   Genes: Fisuc_1572

6. ATP:D-fructose-1-phosphate 6-phosphotransferase (MNXR2301_i), EC 2.7.1.56
   H(+) + D-fructofuranose 1,6-bisphosphate(4-) + ADP ⇌ ATP + D-fructofuranose 1-phosphate(2-)  (intracellular)
   Genes: Fisuc_1887

7. ATP:D-fructose-6-phosphate 1-phosphotransferase (MNXR39694_i), EC 2.7.1.11
   H(+) + D-fructofuranose 1,6-bisphosphate(4-) + ADP ⇌ ATP + beta-D-fructofuranose 6-phosphate(2-)  (intracellular)
   Genes: Fisuc_1322

8. diphosphate:D-fructose-6-phosphate 1-phosphotransferase (MNXR39690_i), EC 2.7.1.90
   H(+) + D-fructofuranose 1,6-bisphosphate(4-) + phosphate ⇌ diphosphate(3-) + beta-D-fructofuranose 6-phosphate(2-)  (intracellular)
   Genes: Fisuc_2971 or Fisuc_1322

9. D-Fructose-1,6-bisphosphate 1-phosphohydrolase (MNXR39683_i), EC 3.1.3.11
   H2O + D-fructofuranose 1,6-bisphosphate(4-) ⇌ beta-D-fructofuranose 6-phosphate(2-) + phosphate  (intracellular)
   Genes: Fisuc_1322

10. GTP:alpha-D-mannose-1-phosphate guanylyltransferase (MNXR3412_i), EC 2.7.7.13
   H(+) + GTP + alpha-D-mannose 1-phosphate(2-) ⇌ diphosphate(3-) + GDP-alpha-D-mannose  (intracellular)
   Genes: Fisuc_0774

11. GDP:D-mannose-1-phosphate guanylyltransferase (MNXR55693_i), EC 2.7.7.22
   H(+) + GDP-alpha-D-mannose + phosphate ⇌ H(+) + GDP(2-) + alpha-D-mannose 1-phosphate(2-)  (intracellular)
   Genes: Fisuc_0774

12. D-mannose 6-phosphate 1,6-phosphomutase (MNXR4351_i), EC 5.4.2.8
   alpha-D-mannose 1-phosphate(2-) ⇌ D-mannopyranose 6-phosphate(2-)  (intracellular)
   Genes: Fisuc_1377 or Fisuc_1567

13. beta-D-mannan hydrolases (MNXR14782_i), EC 3.2.1.25, 3.2.1.78
   H2O + 1,4-beta-D-Mannan ⇌ D-mannopyranose  (intracellular)
   Genes: Fisuc_2933

14. R03234 (MNXR59462_i), EC 1.1.1.-
   H(+) + NADPH + L-sorbose 1-phosphate ⇌ D-glucitol 6-phosphate + NADP(+)  (intracellular)
   Genes: Fisuc_0243